One subsystem of Gut microbiome atlas model msp_0543c, a genome-scale metabolic model of Alistipes sp. CHKCI003 (metagenomic species pangenome msp_0543c): 4 reactions.
The model file names no subsystems; reactions are grouped by the subsystem or pathway that their identifiers have in BiGG, VMH, KEGG or MetaCyc, so a group may be only a fragment of its pathway.

1. acyl-CoA:sn-glycerol-3-phosphate 1-O-acyltransferase, EC 2.3.1.15
   Glycerol-3-phosphate + Acyl-CoA => CoA + 1-Acyl-sn-glycerol 3-phosphate  (cytosol)

2. 1-acylglycerol-3-phosphate O-acyltransferase, EC 2.3.1.51
   1-Acyl-sn-glycerol 3-phosphate + Acyl-CoA => CoA + 1,2-diacyl-sn-glycerol 3-phosphate  (cytosol)

3. Phosphatidylglycerol:membrane-derived-oligosaccharide-D-glucose, EC 2.7.8.20
   Phosphatidylglycerol + Diglucosyl-diacylglycerol <=> 1,2-Diacyl-sn-glycerol + Glycerophosphoglycoglycerolipid  (cytosol)

4. ATP:1,2-diacylglycerol 3-phosphotransferase, EC 2.7.1.107
   ATP + 1,2-Diacyl-sn-glycerol => ADP + 1,2-diacyl-sn-glycerol 3-phosphate  (cytosol)

Subsystem: Glycerolipid metabolism